One subsystem of Nostoc-punctiforme (paromita98/RECONSTRUCTION-OF-GENOME-SCALE-METABOLIC-MODEL), a genome-scale metabolic model of Nostoc punctiforme: 42 reactions and 1 gene.

- CoA + 3-Oxoadipyl-CoA => Acetyl-CoA + Succinyl-CoA in the cytosol. Succinyl-CoA:acetyl-CoA C-acyltransferase (EC 2.3.1.16), no gene assigned.
- NAD + (S)-3-Hydroxybutyryl-CoA <=> H+ + NADH + Acetoacetyl-CoA in the cytosol. (S)-3-Hydroxybutanoyl-CoA:NAD+ oxidoreductase (EC 1.1.1.35), encoded by NC_010628_1_4313348_4312551.
- 3-Hydroxypropanoyl-CoA <=> H2O + Acrylyl-CoA in the cytosol. 3-Hydroxypropionyl-CoA hydro-lyase (EC 4.2.1.116), no gene assigned.
- 3-Hydroxyisovaleryl-CoA <=> H2O + H+ + Dimethylacryloyl-CoA in the cytosol. 3-Hydroxyisopentyl-CoA hydro-lyase (EC 4.2.1.17), no gene assigned.
- (S)-3-Hydroxydodecanoyl-CoA <=> H2O + (2E)-Dodecenoyl-CoA in the cytosol. (S)-3-Hydroxydodecanoyl-CoA hydro-lyase (EC 4.2.1.17), no gene assigned.
- 2-methyl-3-hydroxy-butyryl-CoA <=> H2O + Tiglyl-CoA in the cytosol. (2S,3S)-3-Hydroxy-2-methylbutanoyl-CoA hydro-liase (EC 4.2.1.17), no gene assigned.
- H2O + H+ + Tiglyl-CoA <=> 3-Hydroxy-2-methyl-butyryl-CoA in the cytosol. Enoyl-CoA-hydratase-1 (EC 4.2.1.17), no gene assigned.
- H2O + Methacrylyl-CoA <=> (S)-3-Hydroxyisobutyryl-CoA in the cytosol. (S)-3-Hydroxyisobutyryl-CoA hydro-lyase (EC 4.2.1.17), no gene assigned.
- NAD + (S)-3-Hydroxyhexadecanoyl-CoA <=> H+ + NADH + 3-Oxopalmitoyl-CoA in the cytosol. (S)-3-Hydroxyhexadecanoyl-CoA:NAD+ oxidoreductase (EC 1.1.1.35), encoded by NC_010628_1_4313348_4312551.
- (S)-3-Hydroxyhexadecanoyl-CoA <=> H2O + (2E)-Hexadecenoyl-CoA in the cytosol. (S)-3-Hydroxyhexadecanoyl-CoA hydro-lyase (EC 4.2.1.17), no gene assigned.
- NAD + (S)-3-Hydroxydodecanoyl-CoA <=> H+ + NADH + 3-Oxododecanoyl-CoA in the cytosol. (S)-3-Hydroxydodecanoyl-CoA:NAD+ oxidoreductase (EC 1.1.1.35), encoded by NC_010628_1_4313348_4312551.
- NAD + (S)-Hydroxydecanoyl-CoA <=> H+ + NADH + 3-Oxodecanoyl-CoA in the cytosol. (S)-Hydroxydecanoyl-CoA:NAD+ oxidoreductase (EC 1.1.1.35), encoded by NC_010628_1_4313348_4312551.
- (S)-Hydroxydecanoyl-CoA <=> H2O + (2E)-Decenoyl-CoA in the cytosol. (S)-Hydroxydecanoyl-CoA hydro-lyase (EC 4.2.1.17), no gene assigned.
- NAD + (S)-Hydroxyoctanoyl-CoA <=> H+ + NADH + 3-Oxooctanoyl-CoA in the cytosol. (S)-Hydroxyoctanoyl-CoA:NAD+ oxidoreductase (EC 1.1.1.35), encoded by NC_010628_1_4313348_4312551.
- (S)-Hydroxyoctanoyl-CoA <=> H2O + (2E)-Octenoyl-CoA in the cytosol. (S)-Hydroxyoctanoyl-CoA hydro-lyase (EC 4.2.1.17), no gene assigned.
- NAD + (S)-Hydroxyhexanoyl-CoA <=> H+ + NADH + 3-Oxohexanoyl-CoA in the cytosol. (S)-Hydroxyhexanoyl-CoA:NAD+ oxidoreductase (EC 1.1.1.35), encoded by NC_010628_1_4313348_4312551.
- (S)-Hydroxyhexanoyl-CoA <=> H2O + (2E)-Hexenoyl-CoA in the cytosol. (S)-Hydroxyhexanoyl-CoA hydro-lyase (EC 4.2.1.17), no gene assigned.
- NAD + 3alpha,7alpha,24-Trihydroxy-5beta-cholestanoyl-CoA <=> H+ + NADH + 3alpha,7alpha-Dihydroxy-5beta-24-oxocholestanoyl-CoA in the cytosol. 3alpha,7alpha,24-trihydroxy-5beta-cholestanoyl-CoA:NAD+ oxidoreductase (EC 1.1.1.35), encoded by NC_010628_1_4313348_4312551.
- NAD + 3alpha,7alpha,12alpha,24-Tetrahydroxy-5beta-cholestanoyl-CoA <=> H+ + NADH + 3alpha,7alpha,12alpha-Trihydroxy-5beta-24-oxocholestanoyl-CoA in the cytosol. 3alpha,7alpha,12alpha,24-tetrahydroxy-5beta-cholestanoyl-CoA:NAD+ oxidoreductase (EC 1.1.1.35), encoded by NC_010628_1_4313348_4312551.
- NAD + (24R,25R)-3alpha,7alpha,12alpha,24-Tetrahydroxy-5beta-cholestan-26- oyl-CoA <=> H+ + NADH + 3alpha,7alpha,12alpha-Trihydroxy-5beta-24-oxocholestanoyl-CoA in the cytosol. 3alpha,7alpha,12alpha,24-tetrahydroxy-5beta-cholestanoyl-CoA:NAD+ oxidoreductase (EC 1.1.1.35), encoded by NC_010628_1_4313348_4312551.
- NAD + (Hydroxymethylphenyl)succinyl-CoA <=> H+ + NADH + Benzoylsuccinyl-CoA in the cytosol. (3S)-3-Hydroxyacyl-CoA:NAD+ oxidoreductase (EC 1.1.1.35), encoded by NC_010628_1_4313348_4312551.
- H2O + cis-2-Methyl-5-isopropylhexa-2,5-dienoyl-CoA <=> 3-Hydroxy-2,6-dimethyl-5-methylene-heptanoyl-CoA in the cytosol. cis-2-Methyl-5-isopropylhexa-2,5-dienoyl-CoA hydro-lyase (EC 4.2.1.17), no gene assigned.
- H2O + trans-2-Methyl-5-isopropylhexa-2,5-dienoyl-CoA <=> 3-Hydroxy-2,6-dimethyl-5-methylene-heptanoyl-CoA in the cytosol. trans-2-Methyl-5-isopropylhexa-2,5-dienoyl-CoA hydro-lyase (EC 4.2.1.17), no gene assigned.
- H+ + NADH + 3-Oxoadipyl-CoA => NAD + (3S)-3-Hydroxyadipyl-CoA in the cytosol. (S)-3-hydroxyacyl-CoA:NAD+ oxidoreductase (EC 1.1.1.35), encoded by NC_010628_1_4313348_4312551.
- H2O + 5-Carboxy-2-pentenoyl-CoA <=> H+ + (3S)-3-Hydroxyadipyl-CoA in the cytosol. (3S)-3-hydroxyacyl-CoA hydro-lyase (EC 4.2.1.17), no gene assigned.
- NAD + (S)-3-Hydroxyacyl-CoA <=> H+ + NADH + 3-Oxoacyl-CoA in the cytosol. (3S)-3-Hydroxyacyl-CoA:NAD+ oxidoreductase (EC 1.1.1.35), encoded by NC_010628_1_4313348_4312551.
- (S)-3-Hydroxyacyl-CoA <=> H2O + trans-2-Enoyl-CoA in the cytosol. (3S)-3-Hydroxyacyl-CoA hydro-lyase (EC 4.2.1.17), no gene assigned.
- (R)-3-Hydroxyacyl-CoA <=> H2O + cis-2,3-Dehydroacyl-CoA in the cytosol. (3R)-3-Hydroxyacyl-CoA hydro-lyase (EC 4.2.1.17), no gene assigned.
- H+ + NADH + 3-Oxotetradecanoyl-CoA => NAD + (S)-3-Hydroxytetradecanoyl-CoA in the cytosol. (S)-3-Hydroxytetradecanoyl-CoA:NAD+ oxidoreductase (EC 1.1.1.35), encoded by NC_010628_1_4313348_4312551.
- (S)-3-Hydroxytetradecanoyl-CoA <=> H2O + (2E)-Tetradecenoyl-CoA in the cytosol. (S)-3-Hydroxytetradecanoyl-CoA hydro-lyase (EC 4.2.1.17), no gene assigned.
- 3-Hydroxy-OPC8-CoA <=> H2O + trans-2-Enoyl-OPC8-CoA in the cytosol. rxn07679 (EC 4.2.1.17), no gene assigned.
- NAD + 3-Hydroxy-OPC8-CoA <=> H+ + NADH + 3-Oxo-OPC8-CoA in the cytosol. rxn07680 (EC 1.1.1.35), encoded by NC_010628_1_4313348_4312551.
- 3-Hydroxy-OPC6-CoA <=> H2O + trans-2-Enoyl-OPC6-CoA in the cytosol. rxn07683 (EC 4.2.1.17), no gene assigned.
- NAD + 3-Hydroxy-OPC6-CoA <=> H+ + NADH + 3-Oxo-OPC6-CoA in the cytosol. rxn07684 (EC 1.1.1.35), encoded by NC_010628_1_4313348_4312551.
- 3-Hydroxy-OPC4-CoA <=> H2O + trans-2-Enoyl-OPC4-CoA in the cytosol. rxn07687 (EC 4.2.1.17), no gene assigned.
- NAD + 3-Hydroxy-OPC4-CoA <=> H+ + NADH + 3-Oxo-OPC4-CoA in the cytosol. rxn07688 (EC 1.1.1.35), encoded by NC_010628_1_4313348_4312551.
- H2O + (2E)-5-Methylhexa-2,4-dienoyl-CoA <=> 3-Hydroxy-5-methylhex-4-enoyl-CoA in the cytosol. 3-hydroxy-5-methylhex-4-enoyl-CoA hydro-lyase (EC 4.2.1.17), no gene assigned.
- NAD + 3-Hydroxy-5-methylhex-4-enoyl-CoA <=> H+ + NADH + 5-Methyl-3-oxo-4-hexenoyl-CoA in the cytosol. 3-hydroxy-5-methylhex-4-enoyl-CoA:NAD+ oxidoreductase (EC 1.1.1.35), encoded by NC_010628_1_4313348_4312551.
- (S)-3-Hydroxyoctadecanoyl-CoA <=> H2O + (2E)-Octadecenoyl-CoA in the cytosol. 3-hydroxyacyl-CoA dehydratase (3-hydroxyoctadecanoyl-CoA) (EC 4.2.1.17), no gene assigned.
- NAD + (S)-3-Hydroxyoctadecanoyl-CoA => H+ + NADH + 3-Oxostearoyl-CoA in the cytosol. 3-hydroxyacyl-CoA dehydrogenase (3-oxooctadecanoyl-CoA) (EC 1.1.1.35), encoded by NC_010628_1_4313348_4312551.
- H2O + H+ + Methacrylyl-CoA <=> 3-Hydroxyisobutyryl-CoA in the cytosol. Enoyl-CoA hydratase (EC 4.2.1.17), no gene assigned.
- NAD + (2R)-3-hydroxy-2-methylpropanoate <=> H+ + NADH + (2S)-2-methyl-3-oxopropanoate in the cytosol. 3-Hydroxy-2-methylpropanoate:NAD+ oxidoreductase (EC 1.1.1.35), encoded by NC_010628_1_4313348_4312551.

Subsystem: phenylacetate degradation I (aerobic)